Cardiolipin Biosynthesis CL(8:0/18:2(9Z,11Z)/20:0/i-24:0) (SMP0241861)

Organism: Homo sapiens
Category: Metabolite Pathway / Metabolic

Summary:
Cardiolipin (CL) is an important component of the inner mitochondrial membrane where it constitutes about 20% of the total lipid composition. It is essential for the optimal function of numerous enzymes that are involved in mitochondrial energy metabolism (Wikipedia). Cardiolipin biosynthesis occurs mainly in the mitochondria, but there also exists an alternative synthesis route for CDP-diacylglycerol that takes place in the endoplasmic reticulum. This second route may supplement this pathway. All membrane-localized enzymes are coloured dark green in the image. First, dihydroxyacetone phosphate (or glycerone phosphate) from glycolysis is used by the cytosolic enzyme glycerol-3-phosphate dehydrogenase [NAD(+)] to synthesize sn-glycerol 3-phosphate. Second, the mitochondrial outer membrane enzyme glycerol-3-phosphate acyltransferase esterifies an acyl-group to the sn-1 position of sn-glycerol 3-phosphate to form 1-acyl-sn-glycerol 3-phosphate (lysophosphatidic acid or LPA). Third, the enzyme 1-acyl-sn-glycerol-3-phosphate acyltransferase converts LPA into phosphatidic acid (PA or 1,2-diacyl-sn-glycerol 3-phosphate) by esterifying an acyl-group to the sn-2 position of the glycerol backbone. PA is then transferred to the inner mitochondrial membrane to continue cardiolipin synthesis. Fourth, magnesium-dependent phosphatidate cytidylyltransferase catalyzes the conversion of PA into CDP-diacylglycerol. Fifth, CDP-diacylglycerol--glycerol-3-phosphate 3-phosphatidyltransferase synthesizes phosphatidylglycerophosphate (PGP). Sixth, phosphatidylglycerophosphatase and protein-tyrosine phosphatase dephosphorylates PGP to form phosphatidylglycerol (PG). Last, cardiolipin synthase catalyzes the synthesis of cardiolipin by transferring a phosphatidyl group from a second CDP-diacylglycerol to PG. It requires a divalent metal cation cofactor.

Reactions among these elements:
1. Dihydroxyacetone phosphate + NADH => Glycerol 3-phosphate + NAD; catalysed by Glycerol-3-phosphate dehydrogenase [NAD(+)], cytoplasmic (GPD1)
2. Octanoyl-CoA + Glycerol 3-phosphate => Coenzyme A + LysoPA(8:0/0:0); catalysed by Glycerol-3-phosphate acyltransferase (GPAM)

Proteins:
Glycerol-3-phosphate dehydrogenase [NAD(+)], cytoplasmic (GPD1, P21695); 1-Acyl-sn-glycerol-3-phosphate acyltransferase epsilon (AGPAT5, Q9NUQ2); Phosphatidate cytidylyltransferase 2 (CDS2, O95674); CDP-diacylglycerol--glycerol-3-phosphate 3-phosphatidyltransferase, mitochondrial (PGS1, Q32NB8); Phosphatidylglycerophosphatase and protein-tyrosine phosphatase 1 (PTPMT1, Q8WUK0); Cardiolipin synthase (CRLS1, Q9UJA2); Glycerol-3-phosphate acyltransferase

Genes in the diagram:
GPAM

Metabolites:
(9Z,11Z)-Octadecadienoyl-CoA; Coenzyme A; Cytidine monophosphate; Cytidine triphosphate; Dihydroxyacetone phosphate; Glycerol 3-phosphate; Hydrogen Ion; LysoPA(8:0/0:0); NAD; NADH; Octanoyl-CoA; PG(16:0/16:0); Phosphate; Pyrophosphate; Water

References:
PMID 16678169, PMID 21173190, PMID 22409430, PMID 18238778, PMID 16460752, PMID 24549054, PMID 7772607, PMID 14702039, PMID 17974005